Phenylalanine, tyrosine and tryptophan biosynthesis in Spiroplasma apis B31
Subsystem of KBase model GCF_000500935.1, a genome-scale metabolic model of Spiroplasma apis B31. It holds 4 reactions and 1 gene.
The model file names no subsystems; reactions are grouped by the subsystem or pathway that their identifiers have in BiGG, VMH, KEGG or MetaCyc, so a group may be only a fragment of its pathway.

- H2O + Phosphoenolpyruvate + D-Erythrose4-phosphate -> Phosphate + DAHP in the cytosol. Phosphoenolpyruvate:D-erythrose-4-phosphate C-(1-carboxyvinyl)transferase (phosphate hydrolysing, 2-carboxy-2-oxoethyl-forming) (EC 2.5.1.54, 4.1.2.15), encoded by SAPIS_RS03185.
- DAHP -> Phosphate + 5-Dehydroquinate in the cytosol. 2-Dehydro-3-deoxy-D-arabino-heptonate 7-phosphate phosphate-lyase (cyclyzing) (EC 4.2.3.4), no gene assigned.
- 5-Dehydroquinate -> H2O + 3-Dehydroshikimate in the cytosol. 3-Dehydroquinate hydro-lyase (EC 4.2.1.10), no gene assigned.
- 3-Dehydroshikimate -> H2O + Protocatechuate in the cytosol. 3-Dehydroshikimate hydro-lyase (EC 4.2.1.118), no gene assigned.